Carbon fixation in photosynthetic organisms in Shewanella baltica
Subsystem of Shewanella_baltica_S30_bc25__testmultiplegenomes_RAST_fbamodel_SEED_model (TheMEMOLab/SalmonMicrobialGenomeAtlas_SMGA), a genome-scale metabolic model of Shewanella baltica. It holds 4 reactions and 4 genes.
The model file names no subsystems; reactions are grouped by the subsystem or pathway that their identifiers have in BiGG, VMH, KEGG or MetaCyc, so a group may be only a fragment of its pathway.

1. Sedoheptulose 1,7-bisphosphate D-glyceraldehyde-3-phosphate-lyase, EC 4.1.2.-, 4.1.2.13
   Sedoheptulose 1,7-bisphosphate <=> Glycerone-phosphate + D-Erythrose4-phosphate  (cytosol_0)
   Genes: Shewanella_baltica_S30_bc25__testmultiplegenomes.RAST.CDS.862

2. D fructose 6 phosphate D erythrose 4 phosphate lyase adding phosphate acetyl phosphate forming, EC 4.1.2.22
   Phosphate + D-fructose-6-phosphate <=> H2O + Acetylphosphate + D-Erythrose4-phosphate  (cytosol_0)
   Genes: Shewanella_baltica_S30_bc25__testmultiplegenomes.RAST.CDS.3446

3. D Fructose 6 phosphate D glyceraldehyde 3 phosphate glycolaldehyde transferase, EC 2.2.1.1
   D-fructose-6-phosphate + Glyceraldehyde3-phosphate <=> D-Xylulose5-phosphate + D-Erythrose4-phosphate  (cytosol_0)
   Genes: Shewanella_baltica_S30_bc25__testmultiplegenomes.RAST.CDS.859

4. ATP:D-ribulose-5-phosphate 1-phosphotransferase, EC 2.7.1.19
   ATP + D-Ribulose5-phosphate => ADP + H+ + D-Ribulose 1,5-bisphosphate  (cytosol_0)
   Genes: Shewanella_baltica_S30_bc25__testmultiplegenomes.RAST.CDS.3739

Genes: Shewanella_baltica_S30_bc25__testmultiplegenomes.RAST.CDS.862, Shewanella_baltica_S30_bc25__testmultiplegenomes.RAST.CDS.3446, Shewanella_baltica_S30_bc25__testmultiplegenomes.RAST.CDS.859, Shewanella_baltica_S30_bc25__testmultiplegenomes.RAST.CDS.3739